One subsystem of AGORA2 Streptococcus mutans TCI 177, a genome-scale metabolic model of Streptococcus mutans TCI 177, version 2.01: 6 reactions and 6 genes.

1. ATP:1D-Myo-Inositol-1, 3, 4, 6-Tetrakisphosphate 5-Phosphotransferase, EC 2.7.1.140
   ATP + myo-inositol 1,3,4,6-tetrakisphosphate(8-) → ADP + H+ + myo-inositol 1,3,4,5,6-pentakisphosphate(10-)  (cytosol)
   Genes: WP_002262465.1 or K9C_RS0100440 or K9C_RS0106650
   Rhea 12720; KEGG R03478

2. myo-Inositol-hexakisphosphate 6-phosphohydrolase
   H2O + myo-inositol hexakisphosphate(12-) ⇌ myo-inositol 1,3,4,5,6-pentakisphosphate(10-) + phosphate  (cytosol)
   Genes: K9C_RS0105695

3. Myo-Inositol 1-Phosphatase, EC 3.1.3.25
   H2O + 1D-myo-inositol 1-phosphate(2-) → myo-inositol + phosphate  (cytosol)
   Genes: K9C_RS0105135
   Rhea 27673; KEGG R01185; MetaNetX MNXR101570

4. Myo-Inositol 3-Phosphatase, EC 3.1.3.25
   H2O + 1D-myo-inositol 3-phosphate(2-) → myo-inositol + phosphate  (cytosol)
   Genes: K9C_RS0105135
   Rhea 30742; KEGG R01187; MetaNetX MNXR101574

5. Myo-Inositol 4-Phosphatase, EC 3.1.3.25
   H2O + 1D-myo-inositol 4-phosphate(2-) → myo-inositol + phosphate  (cytosol)
   Genes: K9C_RS0105135
   Rhea 30738; KEGG R01186; MetaNetX MNXR101579

6. ATP:1-phosphatidyl-1D-myo-inositol-4-phosphate 5-phosphotransferase
   ATP + 1-phosphatidyl-1D-myo-inositol 4-phosphate(3-) ⇌ ADP + H+ + phosphatidylinositol 4,5-bisphosphate  (cytosol)
   Genes: I6L88_RS05300

Subsystem: Inositol phosphate metabolism